One subsystem of Path2Models BMID000000142613, a genome-scale metabolic model of Bacillus subtilis subsp. subtilis str. BAB-1: 20 reactions and 22 genes.
The model assigns no subsystems; reactions are grouped by the KEGG pathway of their KEGG reaction, so a group may be only a fragment of its pathway. Arrows are two-way because the pipeline did not curate directions.

- (R)-methylmalonyl-CoA(5-) <-> (S)-methylmalonyl-CoA(5-) in the intracellular. Methylmalonyl-CoA epimerase (EC 5.1.99.1), encoded by I653_11470.
- H(+) + (S)-methylmalonyl-CoA(5-) + ADP + phosphate <-> ATP + bicarbonate + propionyl-CoA(4-) in the intracellular. Propanoyl-CoA:carbon-dioxide ligase (ADP-forming) (EC 6.4.1.3), encoded by I653_11465.
- H(+) + malonyl-CoA(5-) + ADP + phosphate <-> acetyl-CoA(4-) + ATP + bicarbonate in the intracellular. Acetyl-CoA:carbon-dioxide ligase (ADP-forming) (EC 6.4.1.2), encoded by I653_09475 or I653_09480 or I653_11690 or I653_11695 or I653_13950 or I653_13955.
- CoA + acetoacetyl-CoA(4-) <-> 2 acetyl-CoA(4-) in the intracellular. Acetyl-CoA:acetyl-CoA C-acetyltransferase (EC 2.3.1.16, 2.3.1.9), encoded by I653_05235 or I653_11595.
- CoA + 3-oxopropanoate + NAD(+) <-> NADH(2-) + CO(2) + acetyl-CoA(4-) in the intracellular. 3-Oxopropanoate:NAD+ oxidoreductase (decarboxylating, CoA-acetylating) (EC 1.2.1.-, 1.2.1.18, 1.2.1.27), encoded by I653_19540.
- CO(2) + acetyl-CoA(4-) + NADPH <-> CoA + 3-oxopropanoate + NADP(+) in the intracellular. 3-Oxopropanoate:NADP+ oxidoreductase (decarboxylating, CoA-acetylating) (EC 1.2.1.-, 1.2.1.18), encoded by I653_19540.
- H(+) + malonyl-CoA(5-) + NADPH <-> CoA + 3-oxopropanoate + NADP(+) in the intracellular. 3-oxopropanoate:NADP+ oxidoreductase (CoA-malonylating) (EC 1.2.1.-, 1.2.1.18, 1.2.1.75), encoded by I653_19540.
- acetoacetate + acetyl-CoA(4-) <-> acetoacetyl-CoA(4-) + acetate in the intracellular. Acetoacetyl-CoA:acetate CoA-transferase (EC 2.8.3.8), encoded by I653_10235.
- CoA + NAD(+) + (S)-methylmalonate semialdehyde <-> NADH(2-) + CO(2) + propionyl-CoA(4-) in the intracellular. (S)-Methylmalonate semialdehyde:NAD+ oxidoreductase (CoA-propanoylating) (EC 1.2.1.27), encoded by I653_19540.
- H(+) + NADH(2-) + (R)-methylmalonyl-CoA(5-) <-> CoA + NAD(+) + (S)-methylmalonate semialdehyde in the intracellular. 3-Oxopropanoate:NAD+ oxidoreductase (decarboxylating, CoA-acetylating) (EC 1.2.1.18), encoded by I653_19540.
- H(+) + NADH(2-) + 2-oxobutanoate <-> 2-hydroxybutyrate + NAD(+) in the intracellular. 2-Hydroxybutyrate:NAD+ oxidoreductase (EC 1.1.1.27), encoded by I653_01505.
- CoA + propanoyl phosphate <-> propionyl-CoA(4-) + phosphate in the intracellular. propanoyl-CoA:phosphate propanoyltransferase (EC 2.3.1.8, 2.3.1.n10), encoded by I653_18475.
- H(+) + AMP + propionyl-CoA(4-) <-> CoA + propanoyl-AMP(1-) in the intracellular. Propionyladenylate:CoA propionyltransferase (EC 6.2.1.1, 6.2.1.17), encoded by I653_14145 or I653_14210.
- H(+) + ATP + propionate <-> diphosphate(3-) + propanoyl-AMP(1-) in the intracellular. ATP:propanoate adenylyltransferase (EC 2.8.3.1, 6.2.1.1, 6.2.1.17), encoded by I653_14145 or I653_14210.
- methylglyoxal + phosphate <-> glycerone phosphate in the intracellular. glycerone-phosphate phosphate-lyase (methylglyoxal-forming) (EC 4.2.3.3), encoded by I653_10720.
- (2R,3S)-2-methylcitrate <-> (Z)-but-2-ene-1,2,3-tricarboxylate + H2O in the intracellular. 2-Hydroxybutane-1,2,3-tricarboxylate hydro-lyase (EC 4.2.1.79), encoded by I653_11575.
- ATP + propionate <-> propanoyl phosphate + ADP in the intracellular. ATP:propanoate phosphotransferase (EC 2.7.2.1, 2.7.2.15), encoded by I653_14095.
- ADP + phosphate + succinyl-CoA(5-) <-> CoA + succinate(2-) + ATP in the intracellular. Succinate:CoA ligase (ADP-forming) (EC 6.2.1.4, 6.2.1.5), encoded by I653_08270 or I653_08275.
- pyruvate + succinate(2-) <-> (2S,3R)-3-hydroxybutane-1,2,3-tricarboxylate in the intracellular. (2S,3R)-3-hydroxybutane-1,2,3-tricarboxylate pyruvate-lyase (succinate-forming) (EC 4.1.3.30), encoded by I653_11570.
- H(+) + CoA + succinate(2-) + GTP <-> GDP(2-) + phosphate + succinyl-CoA(5-) in the intracellular. Succinate:CoA ligase (GDP-forming) (EC 6.2.1.4), encoded by I653_08270 or I653_08275.

Subsystem: Propanoate metabolism